Path2Models BMID000000141068: Vitamin B6 metabolism
Organism: Bacillus cereus (strain ZK / E33L)
15 reactions and 7 genes.
The model assigns no subsystems; reactions are grouped by the KEGG pathway of their KEGG reaction, so a group may be only a fragment of its pathway. Arrows are two-way because the pipeline did not curate directions.

reaction | equation | compartment | EC | gene rule | PMID
MNXR4534_i: ATP:pyridoxal 5'-phosphotransferase | H(+) + pyridoxamine 5'-phosphate(1-) + ADP <-> ATP + pyridoxaminium(1+) | intracellular | 2.7.1.35 | BCZK5110 | -
MNXR3064_i: pyridoxamine-5'-phosphate phosphohydrolase | H2O + pyridoxamine 5'-phosphate(1-) <-> pyridoxaminium(1+) + phosphate | intracellular | 3.1.3.74 | BCZK5110 | -
MNXR4539_i: ATP:pyridoxine 5'-phosphotransferase | H(+) + pyridoxine 5'-phosphate(2-) + ADP <-> ATP + pyridoxine | intracellular | 2.7.1.-, 2.7.1.35 | BCZK5110 | -
MNXR4141_i: pyridoxine-5'-phosphate phosphohydrolase | H2O + pyridoxine 5'-phosphate(2-) <-> pyridoxine + phosphate | intracellular | 3.1.3.74 | BCZK5110 | -
MNXR60406_i: R07406 | 2 H(+) + (2S)-2-amino-3-oxo-4-(phosphonatooxy)butanoate <-> 3-ammonio-2-oxopropyl phosphate(1-) + CO(2) | intracellular | 1.1.1.262 | - | -
MNXR8716_i: pyridoxine 5'-phosphate synthase | H(+) + 2 H2O + pyridoxine 5'-phosphate(2-) + phosphate <-> 3-ammonio-2-oxopropyl phosphate(1-) + 1-deoxy-D-xylulose 5-phosphate(2-) | intracellular | 2.6.99.2 | - | -
MNXR4138_i: Pyridoxine 5-phosphate:oxygen oxidoreductase | dioxygen + pyridoxine 5'-phosphate(2-) <-> pyridoxal 5'-phosphate + hydrogen peroxide | intracellular | 1.4.3.5 | - | -
MNXR60414_i: Pyridoxal 5-phosphate synthase | H(+) + pyridoxal 5'-phosphate + 3 H2O + L-glutamate + phosphate <-> D-ribulose 5-phosphate(2-) + L-glutamine zwitterion + D-glyceraldehyde 3-phosphate | intracellular | 4.3.3.6 | BCZK0012 or BCZK0011 | -
MNXR4538_i: ATP:pyridoxal 5'-phosphotransferase | H(+) + pyridoxal 5'-phosphate + ADP <-> ATP + pyridoxal | intracellular | 2.7.1.35 | BCZK5110 | -
MNXR4543_i: pyridoxal-5'-phosphate phosphohydrolase | pyridoxal + phosphate <-> pyridoxal 5'-phosphate + H2O | intracellular | 3.1.3.74 | BCZK5110 | -
MNXR239_i: O-Phospho-4-hydroxy-L-threonine phospho-lyase (adding water) | H2O + 4-(phosphonooxy)-L-threonine <-> 4-hydroxy-L-threonine + phosphate | intracellular | 4.2.3.1 | BCZK1783 | -
MNXR32039_i: O-Phospho-4-hydroxy-L-threonine:2-oxoglutarate aminotransferase | 2-oxoglutarate + 4-(phosphonooxy)-L-threonine <-> (R)-3-hydroxy-2-oxo-4-(phosphonatoooxy)butanoate + L-glutamate | intracellular | 2.6.1.52 | BCZK2969 or MetaCyc_GHG7_3037_MONOMER | -
MNXR4160_i: 4-phospho-D-erythronate:NAD+ 2-oxidoreductase | H(+) + NADH(2-) + (R)-3-hydroxy-2-oxo-4-(phosphonatoooxy)butanoate <-> 4-O-phosphonato-D-erythronate(3-) + NAD(+) | intracellular | 1.1.1.290 | - | -
MNXR1822_i: D-erythrose 4-phosphate:NAD+ oxidoreductase | H2O + D-erythrose 4-phosphate(2-) + NAD(+) <-> 2 H(+) + NADH(2-) + 4-O-phosphonato-D-erythronate(3-) | intracellular | 1.2.1.72 | - | -
MNXR56517_i: NAD-dependent threonine 4-phosphate dehydrogenase | 2 H(+) + NADH(2-) + (2S)-2-amino-3-oxo-4-(phosphonatooxy)butanoate <-> 4-(phosphonooxy)-L-threonine + NAD(+) | intracellular | 1.1.1.262 | MetaCyc_GHG7_15_MONOMER | -

Genes: BCZK0012, BCZK0011, BCZK5110, BCZK1783, BCZK2969, MetaCyc_GHG7_3037_MONOMER, MetaCyc_GHG7_15_MONOMER